Pathway: Benzoate degradation - Hyphomicrobium sp. 1Nfss2.1
KEGG pathway hyph00362
Organism: Hyphomicrobium sp. 1Nfss2.1 (Prokaryotes > Bacteria > Alphaproteobacteria > Hyphomicrobium)
Derived from the reference map by orthology, which does not show that the pathway is active here.
Only part of this genome's gene assignments is listed here.
Class: Metabolism > Xenobiotics biodegradation and metabolism

## Reactions
  Cyclohexane-1-carboxylate => trans-4-Hydroxycyclohexanecarboxylate. Cyclohexane-1-carboxylate + 2 Reduced ferredoxin + Oxygen + 2 H+ <=> trans-4-Hydroxycyclohexanecarboxylate + 2 Oxidized ferredoxin + H2O (R13327, EC 1.14.15.40). Catalysed by ferredoxin, 2Fe-2S: fdxB (HNF_0742), fdx (HNF_2606).
  Catechol => 2-Hydroxymuconate semialdehyde. Catechol + Oxygen <=> 2-Hydroxymuconate semialdehyde (R00816, EC 1.13.11.2). Catalysed by catechol 2,3-dioxygenase: HNF_2707.
  3-Hydroxypimeloyl-CoA => 3-Oxopimeloyl-CoA. 3-Hydroxypimeloyl-CoA + NAD+ <=> 3-Oxopimeloyl-CoA + NADH + H+ (R05305, EC 1.1.1.35). Catalysed by 3-hydroxyacyl-CoA dehydrogenase / enoyl-CoA hydratase / 3-hydroxybutyryl-CoA epimerase: fadB (HNF_0109).
  Crotonoyl-CoA => (S)-3-Hydroxybutanoyl-CoA. (S)-3-Hydroxybutanoyl-CoA <=> Crotonoyl-CoA + H2O (R03026, EC 4.2.1.17). Catalysed by 3-hydroxyacyl-CoA dehydrogenase / enoyl-CoA hydratase / 3-hydroxybutyryl-CoA epimerase: fadB.
  3-Sulfocatechol => 2-Hydroxymuconate. 3-Sulfocatechol + Oxygen + H2O <=> 2-Hydroxymuconate + Sulfite (R07795, EC 1.13.11.2). Catalysed by catechol 2,3-dioxygenase: HNF_2707.
